Pathway: Inositol phosphate metabolism - Xanthomonas oryzae pv. oryzae PXO99A
KEGG pathway xop00562
Organism: Xanthomonas oryzae pv. oryzae PXO99A (Prokaryotes > Bacteria > other Gammaproteobacteria > Xanthomonas)
The steps and any description are KEGG's general ones. This genome's genes are matched to them by orthology.
Class: Metabolism > Carbohydrate metabolism

## Reactions
* 1-Phosphatidyl-D-myo-inositol => Inositol 1-phosphate. 1-Phosphatidyl-D-myo-inositol + H2O <=> Inositol 1-phosphate + 1,2-Diacyl-sn-glycerol (R03332, EC 3.1.4.3). Catalysed by phospholipase C: PXO_02511.
